17_03182016 (cdanielmachado/kefir_paper): Amino acids and related molecules
Organism: an organism or community that the file does not name
14 reactions and 13 genes.
The model file names no subsystems; reactions are grouped by the subsystem or pathway that their identifiers have in BiGG, VMH, KEGG or MetaCyc, so a group may be only a fragment of its pathway.

1. Acetylornithine deacetylase (ACODA_1), EC 3.5.1.14, 3.5.1.16
   N2-Acetyl-L-ornithine + H2O → Acetate + L Ornithine  (cytosol)
   Genes: PROKKA_00680

2. Ornithine carbamoyltransferase (OCBT_1), EC 2.1.3.3
   Carbamoyl phosphate + L Ornithine ⇌ L-Citrulline + H+ + Phosphate  (cytosol)
   Genes: PROKKA_00394 or PROKKA_00872

3. Ornithine transacetylase (ORNTAC_1), EC 2.3.1.35
   N2-Acetyl-L-ornithine + L-Glutamate ⇌ N-Acetyl-L-glutamate + L Ornithine  (cytosol)
   Genes: PROKKA_00875

4. Tetrahydrodipicolinate acetyltransferase (APATi), EC 2.3.1.-, 2.3.1.89
   Acetyl-CoA + H2O + 2,3,4,5-Tetrahydrodipicolinate ⇌ N Acetyl L 2 amino 6 oxopimelate + CoA  (cytosol)
   Genes: PROKKA_00140

5. 3 hydroxyisobutyryl CoA hydrolase (HIBHr), EC 3.1.2.4
   H2O + S 3 Hydroxyisobutyryl CoA C25H38N7O18P3S → 3-Hydroxy-2-methylpropanoate + CoA + 2 H+  (cytosol)

6. 3 hydroxyisobutyrate dehydrogenase (HIBD)
   3-Hydroxy-2-methylpropanoate + NAD+ → 2-Methyl-3-oxopropanoate + H+ + NADH  (cytosol)
   Genes: PROKKA_02249

7. Imidazole glycerol 3 phosphate synthase (IG3PS_1), EC 2.4.2.-, 4.1.3.-
   L-Glutamine + 5-[(5-phospho-1-deoxyribulos-1-ylamino)methylideneamino]-1-(5-phosphoribosyl)imidazole-4-carboxamide → 5-Amino-1-(5-Phospho-D-ribosyl)imidazole-4-carboxamide + D-erythro-1-(Imidazol-4-yl)glycerol 3-phosphate + L-Glutamate + H+  (cytosol)
   Genes: PROKKA_01409 and PROKKA_01411

8. Imidazoleglycerol phosphate dehydratase (IGPDH_1), EC 4.2.1.19
   D-erythro-1-(Imidazol-4-yl)glycerol 3-phosphate → H2O + 3-(Imidazol-4-yl)-2-oxopropyl phosphate  (cytosol)
   Genes: PROKKA_01407

9. Histidinol phosphate transaminase (HSTPTr), EC 2.6.1.9
   L-Glutamate + 3-(Imidazol-4-yl)-2-oxopropyl phosphate ⇌ 2-Oxoglutarate + L-Histidinol phosphate  (cytosol)
   Genes: PROKKA_01402

10. Phosphoribosyl AMP cyclohydrolase (PRAMPC_1), EC 3.5.4.19
   H2O + 1-(5-Phosphoribosyl)-AMP → 1-(5-Phosphoribosyl)-5-[(5-phosphoribosylamino)methylideneamino]imidazole-4-carboxamide  (cytosol)
   Genes: PROKKA_01412

11. L methionine R oxide reductase  trdrd (METSR_R1)
   L methionine R oxide + Reduced thioredoxin → H2O + L-Methionine + Oxidized thioredoxin  (cytosol)
   Genes: PROKKA_00046

12. L methionine R oxide  H2O2 (METSR_R2)
   Hydrogen peroxide + L-Methionine → H2O + L methionine R oxide  (cytosol)
   Genes: PROKKA_00046

13. L methionine S oxide reductase  H2O2 (METSR_S2)
   Hydrogen peroxide + L-Methionine → H2O + L Methionine S oxide  (cytosol)
   Genes: PROKKA_00365

14. L methionine S oxide reductase  trdrd (METSR_S1), EC 1.8.4.13, 1.8.4.14
   L Methionine S oxide + Reduced thioredoxin → H2O + L-Methionine + Oxidized thioredoxin  (cytosol)
   Genes: PROKKA_00046 or PROKKA_00365